Cardiolipin Biosynthesis CL(i-14:0/17:0/i-24:0/25:0) (SMP0237588, PW239334)

Organism: Homo sapiens
Category: Metabolite Pathway / Metabolic

Summary
Cardiolipin (CL) is an important component of the inner mitochondrial membrane where it constitutes about 20% of the total lipid composition. It is essential for the optimal function of numerous enzymes that are involved in mitochondrial energy metabolism (Wikipedia). Cardiolipin biosynthesis occurs mainly in the mitochondria, but there also exists an alternative synthesis route for CDP-diacylglycerol that takes place in the endoplasmic reticulum. This second route may supplement this pathway. All membrane-localized enzymes are coloured dark green in the image. First, dihydroxyacetone phosphate (or glycerone phosphate) from glycolysis is used by the cytosolic enzyme glycerol-3-phosphate dehydrogenase [NAD(+)] to synthesize sn-glycerol 3-phosphate. Second, the mitochondrial outer membrane enzyme glycerol-3-phosphate acyltransferase esterifies an acyl-group to the sn-1 position of sn-glycerol 3-phosphate to form 1-acyl-sn-glycerol 3-phosphate (lysophosphatidic acid or LPA). Third, the enzyme 1-acyl-sn-glycerol-3-phosphate acyltransferase converts LPA into phosphatidic acid (PA or 1,2-diacyl-sn-glycerol 3-phosphate) by esterifying an acyl-group to the sn-2 position of the glycerol backbone. PA is then transferred to the inner mitochondrial membrane to continue cardiolipin synthesis. Fourth, magnesium-dependent phosphatidate cytidylyltransferase catalyzes the conversion of PA into CDP-diacylglycerol. Fifth, CDP-diacylglycerol--glycerol-3-phosphate 3-phosphatidyltransferase synthesizes phosphatidylglycerophosphate (PGP). Sixth, phosphatidylglycerophosphatase and protein-tyrosine phosphatase dephosphorylates PGP to form phosphatidylglycerol (PG). Last, cardiolipin synthase catalyzes the synthesis of cardiolipin by transferring a phosphatidyl group from a second CDP-diacylglycerol to PG. It requires a divalent metal cation cofactor.

Reactions among these elements
1. Dihydroxyacetone phosphate + NADH => Glycerol 3-phosphate + NAD; catalyst: Glycerol-3-phosphate dehydrogenase [NAD(+)], cytoplasmic (GPD1)
2. Isotetradecanoyl-CoA + Glycerol 3-phosphate => Coenzyme A + LysoPA(i-14:0/0:0); catalyst: Glycerol-3-phosphate acyltransferase (GPAM)

Proteins
Glycerol-3-phosphate dehydrogenase [NAD(+)], cytoplasmic (GPD1, P21695); 1-Acyl-sn-glycerol-3-phosphate acyltransferase epsilon (AGPAT5, Q9NUQ2); Phosphatidate cytidylyltransferase 2 (CDS2, O95674); CDP-diacylglycerol--glycerol-3-phosphate 3-phosphatidyltransferase, mitochondrial (PGS1, Q32NB8); Phosphatidylglycerophosphatase and protein-tyrosine phosphatase 1 (PTPMT1, Q8WUK0); Cardiolipin synthase (CRLS1, Q9UJA2); Glycerol-3-phosphate acyltransferase

Genes in the diagram
GPAM

Metabolites
Coenzyme A; Cytidine monophosphate; Cytidine triphosphate; Dihydroxyacetone phosphate; Glycerol 3-phosphate; Heptadecanoyl-CoA; Hydrogen Ion; Isotetradecanoyl-CoA; LysoPA(i-14:0/0:0); NAD; NADH; PG(16:0/16:0); Phosphate; Pyrophosphate; Water

References
PMID 16678169, PMID 21173190, PMID 22409430, PMID 18238778, PMID 16460752, PMID 24549054, PMID 7772607, PMID 14702039, PMID 17974005